Transport in Saccharomyces cerevisiae S288C (part 1 of 40)
Subsystem of modelSCE_BGL (edkerk/pcSecYeastSpecies), a genome-scale metabolic model of Saccharomyces cerevisiae S288C. It holds 9744 reactions and 290 genes.
The model file names no subsystems; reactions are grouped by the subsystem or pathway that their identifiers have in BiGG, VMH, KEGG or MetaCyc, so a group may be only a fragment of its pathway.

1. 1,3-beta-glucan synthase
   UDP-D-glucose [cytoplasm] -> H+ [cytoplasm] + (1->3)-beta-D-glucan [cell envelope] + UDP [cytoplasm]
   Genes: GSC2 [YGR032W]

2. (1->3)-beta-D-glucan transport
   (1->3)-beta-D-glucan [cell envelope] <-> (1->3)-beta-D-glucan [cytoplasm]

3. carbohydrate pseudoreaction
   0.748515 (1->3)-beta-D-glucan [cell envelope] + 0.250092 (1->6)-beta-D-glucan [cell envelope] + 0.138276 trehalose [cytoplasm] + 0.361415 glycogen [cytoplasm] + 0.71094 mannan [cytoplasm] -> carbohydrate [cytoplasm]

4. 1,3-beta-glucan synthase
   UDP-D-glucose [cytoplasm] -> H+ [cytoplasm] + (1->3)-beta-D-glucan [cell envelope] + UDP [cytoplasm]
   Genes: FKS3 [YMR306W]

5. 1,3-beta-glucan synthase
   UDP-D-glucose [cytoplasm] -> H+ [cytoplasm] + (1->3)-beta-D-glucan [cell envelope] + UDP [cytoplasm]
   Genes: FKS1 [YLR342W] and ELO2 [YCR034W]

6. 1,6-beta-glucan synthase
   UDP-D-glucose [cytoplasm] -> H+ [cytoplasm] + UDP [cytoplasm] + (1->6)-beta-D-glucan [cell envelope]
   Genes: SKN1 [YGR143W]

7. 1,6-beta-glucan synthase
   UDP-D-glucose [cytoplasm] -> H+ [cytoplasm] + UDP [cytoplasm] + (1->6)-beta-D-glucan [cell envelope]
   Genes: KRE6 [YPR159W]

8. ATP synthase
   3 H+ [cytoplasm] + phosphate [mitochondrion] + ADP [mitochondrion] -> 2 H+ [mitochondrion] + H2O [mitochondrion] + ATP [mitochondrion]
   Genes: ATP8 [Q0080] and ATP6 [Q0085] and OLI1 [Q0130] and ATP1 [YBL099W] and ATP3 [YBR039W] and ATP16 [YDL004W] and ATP5 [YDR298C] and TIM11 [YDR322C-A] and ATP17 [YDR377W] and ATP2 [YJR121W] and ATP7 [YKL016C] and ATP14 [YLR295C] and ATP18 [YML081C-A] and ATP4 [YPL078C] and ATP15 [YPL271W]

9. ATP synthase
   3 H+ [cytoplasm] + phosphate [mitochondrion] + ADP [mitochondrion] -> 2 H+ [mitochondrion] + H2O [mitochondrion] + ATP [mitochondrion]
   Genes: ATP8 [Q0080] and ATP6 [Q0085] and OLI1 [Q0130] and ATP1 [YBL099W] and ATP3 [YBR039W] and ATP16 [YDL004W] and ATP5 [YDR298C] and ATP17 [YDR377W] and ATP2 [YJR121W] and ATP7 [YKL016C] and ATP14 [YLR295C] and ATP18 [YML081C-A] and ATP4 [YPL078C] and ATP15 [YPL271W] and ATP20 [YPR020W]

10. ATP synthase
   3 H+ [cytoplasm] + phosphate [mitochondrion] + ADP [mitochondrion] -> 2 H+ [mitochondrion] + H2O [mitochondrion] + ATP [mitochondrion]
   Genes: ATP8 [Q0080] and ATP6 [Q0085] and OLI1 [Q0130] and ATP1 [YBL099W] and ATP3 [YBR039W] and ATP16 [YDL004W] and ATP5 [YDR298C] and TIM11 [YDR322C-A] and ATP17 [YDR377W] and ATP2 [YJR121W] and ATP7 [YKL016C] and ATP14 [YLR295C] and ATP18 [YML081C-A] and ATP4 [YPL078C] and ATP15 [YPL271W] and ATP12 [YJL180C] and ATP10 [YLR393W] and ATP11 [YNL315C] and ATP19 [YOL077W-A] and VMA9 [YCL005W-A]

11. ATPase, cytosolic
   H2O [cytoplasm] + ATP [cytoplasm] -> phosphate [cytoplasm] + ADP [cytoplasm] + H+ [extracellular]
   Genes: PMP1 [YCR024C-A] and PMP2 [YEL017C-A] and PMA1 [YGL008C]

12. ATPase, cytosolic
   H2O [cytoplasm] + ATP [cytoplasm] -> phosphate [cytoplasm] + ADP [cytoplasm] + H+ [extracellular]
   Genes: PMP1 [YCR024C-A] and PMP2 [YEL017C-A] and PMA2 [YPL036W]

13. ATPase, cytosolic
   H2O [cytoplasm] + ATP [cytoplasm] -> phosphate [cytoplasm] + ADP [cytoplasm] + H+ [extracellular]
   Genes: YND1 [YER005W]

14. chitin deacetylase
   H2O [cytoplasm] + chitin [cytoplasm] -> H+ [cytoplasm] + acetate [cytoplasm] + chitosan [cell envelope]
   Genes: CDA1 [YLR307W]

15. acetate transport
   acetate [cytoplasm] -> acetate [extracellular]
   Genes: ADY2 [YCR010C]

16. acetate transport
   acetate [extracellular] -> acetate [cytoplasm]
   Genes: ADY2 [YCR010C]

17. acetate transport
   acetate [cytoplasm] <-> acetate [nucleus]

18. acetate transport
   acetate [cytoplasm] <-> acetate [endoplasmic reticulum]

19. chitin deacetylase
   H2O [cytoplasm] + chitin [cytoplasm] -> H+ [cytoplasm] + acetate [cytoplasm] + chitosan [cell envelope]
   Genes: CDA2 [YLR308W]

20. NADH dehydrogenase, cytosolic/mitochondrial
   H+ [cytoplasm] + NADH [cytoplasm] + ubiquinone-6 [mitochondrion] -> NAD [cytoplasm] + ubiquinol-6 [mitochondrion]
   Genes: NDE2 [YDL085W]

21. NADH dehydrogenase, cytosolic/mitochondrial
   H+ [cytoplasm] + NADH [cytoplasm] + ubiquinone-6 [mitochondrion] -> NAD [cytoplasm] + ubiquinol-6 [mitochondrion]
   Genes: NDE1 [YMR145C]

22. taurcholate via ABC system
   H2O [cytoplasm] + ATP [cytoplasm] + taurocholic acid [cytoplasm] -> H+ [cytoplasm] + phosphate [cytoplasm] + ADP [cytoplasm] + taurocholic acid [vacuole]
   Genes: YBT1 [YLL048C]

23. V-ATPase, Golgi
   H+ [cytoplasm] + H2O [cytoplasm] + ATP [cytoplasm] -> phosphate [cytoplasm] + ADP [cytoplasm] + 2 H+ [Golgi]
   Genes: VMA2 [YBR127C] and VMA1 [YDL185W] and VMA3 [YEL027W] and VMA8 [YEL051W] and VMA7 [YGR020C] and VMA16 [YHR026W] and VMA10 [YHR039C-A] and VMA5 [YKL080W] and VMA6 [YLR447C] and STV1 [YMR054W] and VMA4 [YOR332W] and VMA11 [YPL234C] and VMA13 [YPR036W]

24. V-ATPase, vacuole
   H+ [cytoplasm] + H2O [cytoplasm] + ATP [cytoplasm] -> phosphate [cytoplasm] + ADP [cytoplasm] + 2 H+ [vacuole]
   Genes: VMA2 [YBR127C] and VMA1 [YDL185W] and VMA3 [YEL027W] and VMA8 [YEL051W] and VMA7 [YGR020C] and VMA16 [YHR026W] and VMA10 [YHR039C-A] and VMA5 [YKL080W] and VMA6 [YLR447C] and VPH1 [YOR270C] and VMA4 [YOR332W] and VMA11 [YPL234C] and VMA13 [YPR036W]

25. (R)-mevalonate transport
   (R)-mevalonate [extracellular] <-> (R)-mevalonate [cytoplasm]

26. (R,R)-butanediol transport
   (R,R)-2,3-butanediol [cytoplasm] <-> (R,R)-2,3-butanediol [extracellular]

27. 2-methylbutyl transport
   2-methylbutyl acetate [cytoplasm] -> 2-methylbutyl acetate [extracellular]

28. 3-hexaprenyl-4,5-dihydroxybenzoate transport
   3-hexaprenyl-4,5-dihydroxybenzoic acid [cytoplasm] <-> 3-hexaprenyl-4,5-dihydroxybenzoic acid [mitochondrion]

29. 4-aminobutyrate transport
   H+ [extracellular] + gamma-aminobutyrate [extracellular] -> H+ [cytoplasm] + gamma-aminobutyrate [cytoplasm]
   Genes: UGA4 [YDL210W]

30. 4-aminobutyrate transport
   gamma-aminobutyrate [cytoplasm] <-> gamma-aminobutyrate [mitochondrion]

31. 4-aminobutyrate transport
   H+ [extracellular] + gamma-aminobutyrate [extracellular] -> H+ [cytoplasm] + gamma-aminobutyrate [cytoplasm]
   Genes: PUT4 [YOR348C]

32. 5-aminolevulinate transport
   H+ [extracellular] + 5-aminolevulinate [extracellular] -> H+ [cytoplasm] + 5-aminolevulinate [cytoplasm]
   Genes: UGA4 [YDL210W]

33. 5-aminolevulinate transport
   5-aminolevulinate [cytoplasm] <-> 5-aminolevulinate [mitochondrion]

34. 5-formyltetrahydrofolic acid transport
   5-formyltetrahydrofolic acid [extracellular] <-> 5-formyltetrahydrofolic acid [cytoplasm]

35. acetic ester transport
   ethyl acetate [cytoplasm] -> ethyl acetate [extracellular]

36. adenine transport
   H+ [extracellular] + adenine [extracellular] -> H+ [cytoplasm] + adenine [cytoplasm]
   Genes: FCY2 [YER056C]

37. adenine transport
   adenine [cytoplasm] <-> adenine [mitochondrion]

38. adenine transport
   H+ [extracellular] + adenine [extracellular] -> H+ [cytoplasm] + adenine [cytoplasm]
   Genes: FCY21 [YER060W]

39. adenine transport
   H+ [extracellular] + adenine [extracellular] -> H+ [cytoplasm] + adenine [cytoplasm]
   Genes: FCY22 [YER060W-A]

40. adenine transport
   H+ [extracellular] + adenine [extracellular] -> H+ [cytoplasm] + adenine [cytoplasm]
   Genes: TPN1 [YGL186C]

41. adenosine transport
   H+ [extracellular] + adenosine [extracellular] -> H+ [cytoplasm] + adenosine [cytoplasm]
   Genes: FUN26 [YAL022C]

42. ADP/ATP transporter
   ATP [mitochondrion] + ADP [cytoplasm] -> ATP [cytoplasm] + ADP [mitochondrion]
   Genes: PET9 [YBL030C]

43. ADP/ATP transporter
   ATP [cytoplasm] + ADP [mitochondrion] -> ATP [mitochondrion] + ADP [cytoplasm]
   Genes: PET9 [YBL030C]

44. ADP/ATP transporter
   ATP [mitochondrion] + ADP [cytoplasm] -> ATP [cytoplasm] + ADP [mitochondrion]
   Genes: AAC3 [YBR085W]

45. ADP/ATP transporter
   ATP [cytoplasm] + ADP [mitochondrion] -> ATP [mitochondrion] + ADP [cytoplasm]
   Genes: AAC3 [YBR085W]

46. ADP/ATP transporter
   ATP [mitochondrion] + ADP [cytoplasm] -> ATP [cytoplasm] + ADP [mitochondrion]
   Genes: AAC1 [YMR056C]

47. ADP/ATP transporter
   ATP [cytoplasm] + ADP [mitochondrion] -> ATP [mitochondrion] + ADP [cytoplasm]
   Genes: AAC1 [YMR056C]

48. ADP/ATP transporter
   H+ [peroxisome] + ATP [cytoplasm] + ADP [peroxisome] -> H+ [cytoplasm] + ADP [cytoplasm] + ATP [peroxisome]
   Genes: ANT1 [YPR128C]

49. allantoate uniport
   allantoate [extracellular] -> allantoate [cytoplasm]
   Genes: DAL5 [YJR152W]

50. allantoin uniport
   allantoin [extracellular] -> allantoin [cytoplasm]
   Genes: DAL4 [YIR028W]

51. ammonia transport
   ammonium [extracellular] -> ammonium [cytoplasm]
   Genes: ATO3 [YDR384C]

52. ammonia transport
   ammonium [cytoplasm] -> ammonium [extracellular]
   Genes: ATO3 [YDR384C]

53. ammonia transport
   ammonium [extracellular] -> ammonium [cytoplasm]
   Genes: MEP1 [YGR121C]

54. ammonia transport
   ammonium [cytoplasm] -> ammonium [extracellular]
   Genes: MEP1 [YGR121C]

55. ammonia transport
   ammonium [extracellular] -> ammonium [cytoplasm]
   Genes: MEP2 [YNL142W]

56. ammonia transport
   ammonium [cytoplasm] -> ammonium [extracellular]
   Genes: MEP2 [YNL142W]

57. ammonia transport
   ammonium [extracellular] -> ammonium [cytoplasm]
   Genes: MEP3 [YPR138C]

58. ammonia transport
   ammonium [cytoplasm] -> ammonium [extracellular]
   Genes: MEP3 [YPR138C]

59. AMP/ATP transporter
   H+ [peroxisome] + ATP [cytoplasm] + AMP [peroxisome] -> H+ [cytoplasm] + AMP [cytoplasm] + ATP [peroxisome]
   Genes: ANT1 [YPR128C]

60. biotin uptake
   H+ [extracellular] + biotin [extracellular] -> H+ [cytoplasm] + biotin [cytoplasm]
   Genes: VHT1 [YGR065C]

61. ceramide-2' (sphinganine:n-C24:0OH) transport
   ceramide-2' (C24) [endoplasmic reticulum] <-> ceramide-2' (C24) [Golgi]

62. IPC synthase (PI (1-16:0, 2-16:1) ceramide-2' (C24))
   ceramide-2' (C24) [Golgi] + 1-phosphatidyl-1D-myo-inositol (1-16:0, 2-16:1) [Golgi membrane] -> inositol-P-ceramide B' (C24) [Golgi] + diglyceride (1-16:0, 2-16:1) [Golgi membrane]
   Genes: KEI1 [YDR367W] and AUR1 [YKL004W]

63. inositol-P-ceramide B' (C24) [Golgi] SLIME rxn
   inositol-P-ceramide B' (C24) [Golgi] -> 0.910264 inositol-P-ceramide backbone [Golgi] + 0.284483 C18:0 chain [cytoplasm] + 0.368644 C24:0 chain [cytoplasm]

64. inositol-P-ceramide transport
   inositol-P-ceramide backbone [Golgi] -> inositol-P-ceramide backbone [cytoplasm]

65. IPC transport
   inositol-P-ceramide B' (C24) [Golgi] <-> inositol-P-ceramide B' (C24) [endoplasmic reticulum]

66. diglyceride (1-16:0, 2-16:1) transport, ER membrane-Golgi membrane
   diglyceride (1-16:0, 2-16:1) [endoplasmic reticulum membrane] <-> diglyceride (1-16:0, 2-16:1) [Golgi membrane]

67. IPC synthase (PI (1-16:1, 2-16:1) ceramide-2' (C24))
   ceramide-2' (C24) [Golgi] + 1-phosphatidyl-1D-myo-inositol (1-16:1, 2-16:1) [Golgi membrane] -> inositol-P-ceramide B' (C24) [Golgi] + diglyceride (1-16:1, 2-16:1) [Golgi membrane]
   Genes: KEI1 [YDR367W] and AUR1 [YKL004W]

68. diglyceride (1-16:1, 2-16:1) transport, ER membrane-Golgi membrane
   diglyceride (1-16:1, 2-16:1) [endoplasmic reticulum membrane] <-> diglyceride (1-16:1, 2-16:1) [Golgi membrane]

69. IPC synthase (PI (1-18:0, 2-16:1) ceramide-2' (C24))
   ceramide-2' (C24) [Golgi] + 1-phosphatidyl-1D-myo-inositol (1-18:0, 2-16:1) [Golgi membrane] -> inositol-P-ceramide B' (C24) [Golgi] + diglyceride (1-18:0, 2-16:1) [Golgi membrane]
   Genes: KEI1 [YDR367W] and AUR1 [YKL004W]

70. diglyceride (1-18:0, 2-16:1) transport, ER membrane-Golgi membrane
   diglyceride (1-18:0, 2-16:1) [endoplasmic reticulum membrane] <-> diglyceride (1-18:0, 2-16:1) [Golgi membrane]

71. IPC synthase (PI (1-18:1, 2-16:1) ceramide-2' (C24))
   ceramide-2' (C24) [Golgi] + 1-phosphatidyl-1D-myo-inositol (1-18:1, 2-16:1) [Golgi membrane] -> inositol-P-ceramide B' (C24) [Golgi] + diglyceride (1-18:1, 2-16:1) [Golgi membrane]
   Genes: KEI1 [YDR367W] and AUR1 [YKL004W]

72. diglyceride (1-18:1, 2-16:1) transport, ER membrane-Golgi membrane
   diglyceride (1-18:1, 2-16:1) [endoplasmic reticulum membrane] <-> diglyceride (1-18:1, 2-16:1) [Golgi membrane]

73. IPC synthase (PI (1-16:0, 2-18:1) ceramide-2' (C24))
   ceramide-2' (C24) [Golgi] + 1-phosphatidyl-1D-myo-inositol (1-16:0, 2-18:1) [Golgi membrane] -> inositol-P-ceramide B' (C24) [Golgi] + diglyceride (1-16:0, 2-18:1) [Golgi membrane]
   Genes: KEI1 [YDR367W] and AUR1 [YKL004W]

74. diglyceride (1-16:0, 2-18:1) transport, ER membrane-Golgi membrane
   diglyceride (1-16:0, 2-18:1) [endoplasmic reticulum membrane] <-> diglyceride (1-16:0, 2-18:1) [Golgi membrane]

75. IPC synthase (PI (1-16:1, 2-18:1) ceramide-2' (C24))
   ceramide-2' (C24) [Golgi] + 1-phosphatidyl-1D-myo-inositol (1-16:1, 2-18:1) [Golgi membrane] -> inositol-P-ceramide B' (C24) [Golgi] + diglyceride (1-16:1, 2-18:1) [Golgi membrane]
   Genes: KEI1 [YDR367W] and AUR1 [YKL004W]

76. diglyceride (1-16:1, 2-18:1) transport, ER membrane-Golgi membrane
   diglyceride (1-16:1, 2-18:1) [endoplasmic reticulum membrane] <-> diglyceride (1-16:1, 2-18:1) [Golgi membrane]

77. IPC synthase (PI (1-18:0, 2-18:1) ceramide-2' (C24))
   ceramide-2' (C24) [Golgi] + 1-phosphatidyl-1D-myo-inositol (1-18:0, 2-18:1) [Golgi membrane] -> inositol-P-ceramide B' (C24) [Golgi] + diglyceride (1-18:0, 2-18:1) [Golgi membrane]
   Genes: KEI1 [YDR367W] and AUR1 [YKL004W]

78. diglyceride (1-18:0, 2-18:1) transport, ER membrane-Golgi membrane
   diglyceride (1-18:0, 2-18:1) [endoplasmic reticulum membrane] <-> diglyceride (1-18:0, 2-18:1) [Golgi membrane]

79. IPC synthase (PI (1-18:1, 2-18:1) ceramide-2' (C24))
   ceramide-2' (C24) [Golgi] + 1-phosphatidyl-1D-myo-inositol (1-18:1, 2-18:1) [Golgi membrane] -> inositol-P-ceramide B' (C24) [Golgi] + diglyceride (1-18:1, 2-18:1) [Golgi membrane]
   Genes: KEI1 [YDR367W] and AUR1 [YKL004W]

80. diglyceride (1-18:1, 2-18:1) transport, ER membrane-Golgi membrane
   diglyceride (1-18:1, 2-18:1) [endoplasmic reticulum membrane] <-> diglyceride (1-18:1, 2-18:1) [Golgi membrane]

81. ceramide-2' (C24) [Golgi] SLIME rxn
   ceramide-2' (C24) [Golgi] -> 0.284483 C18:0 chain [cytoplasm] + 0.368644 C24:0 chain [cytoplasm] + 0.668141 ceramide backbone [Golgi]

82. ceramide transport
   ceramide backbone [Golgi] -> ceramide backbone [cytoplasm]

83. ceramide-2' (sphinganine:n-C26:0OH) transport
   ceramide-2' (C26) [endoplasmic reticulum] <-> ceramide-2' (C26) [Golgi]

84. IPC synthase (PI (1-16:0, 2-16:1) ceramide-2' (C26))
   ceramide-2' (C26) [Golgi] + 1-phosphatidyl-1D-myo-inositol (1-16:0, 2-16:1) [Golgi membrane] -> inositol-P-ceramide B' (C26) [Golgi] + diglyceride (1-16:0, 2-16:1) [Golgi membrane]
   Genes: KEI1 [YDR367W] and AUR1 [YKL004W]

85. inositol-P-ceramide B' (C26) [Golgi] SLIME rxn
   inositol-P-ceramide B' (C26) [Golgi] -> 0.938317 inositol-P-ceramide backbone [Golgi] + 0.284483 C18:0 chain [cytoplasm] + 0.396698 C26:0 chain [cytoplasm]

86. IPC transport
   inositol-P-ceramide B' (C26) [Golgi] <-> inositol-P-ceramide B' (C26) [endoplasmic reticulum]

87. IPC synthase (PI (1-16:1, 2-16:1) ceramide-2' (C26))
   ceramide-2' (C26) [Golgi] + 1-phosphatidyl-1D-myo-inositol (1-16:1, 2-16:1) [Golgi membrane] -> inositol-P-ceramide B' (C26) [Golgi] + diglyceride (1-16:1, 2-16:1) [Golgi membrane]
   Genes: KEI1 [YDR367W] and AUR1 [YKL004W]

88. IPC synthase (PI (1-18:0, 2-16:1) ceramide-2' (C26))
   ceramide-2' (C26) [Golgi] + 1-phosphatidyl-1D-myo-inositol (1-18:0, 2-16:1) [Golgi membrane] -> inositol-P-ceramide B' (C26) [Golgi] + diglyceride (1-18:0, 2-16:1) [Golgi membrane]
   Genes: KEI1 [YDR367W] and AUR1 [YKL004W]

89. IPC synthase (PI (1-18:1, 2-16:1) ceramide-2' (C26))
   ceramide-2' (C26) [Golgi] + 1-phosphatidyl-1D-myo-inositol (1-18:1, 2-16:1) [Golgi membrane] -> inositol-P-ceramide B' (C26) [Golgi] + diglyceride (1-18:1, 2-16:1) [Golgi membrane]
   Genes: KEI1 [YDR367W] and AUR1 [YKL004W]

90. IPC synthase (PI (1-16:0, 2-18:1) ceramide-2' (C26))
   ceramide-2' (C26) [Golgi] + 1-phosphatidyl-1D-myo-inositol (1-16:0, 2-18:1) [Golgi membrane] -> inositol-P-ceramide B' (C26) [Golgi] + diglyceride (1-16:0, 2-18:1) [Golgi membrane]
   Genes: KEI1 [YDR367W] and AUR1 [YKL004W]

91. IPC synthase (PI (1-16:1, 2-18:1) ceramide-2' (C26))
   ceramide-2' (C26) [Golgi] + 1-phosphatidyl-1D-myo-inositol (1-16:1, 2-18:1) [Golgi membrane] -> inositol-P-ceramide B' (C26) [Golgi] + diglyceride (1-16:1, 2-18:1) [Golgi membrane]
   Genes: KEI1 [YDR367W] and AUR1 [YKL004W]

92. IPC synthase (PI (1-18:0, 2-18:1) ceramide-2' (C26))
   ceramide-2' (C26) [Golgi] + 1-phosphatidyl-1D-myo-inositol (1-18:0, 2-18:1) [Golgi membrane] -> inositol-P-ceramide B' (C26) [Golgi] + diglyceride (1-18:0, 2-18:1) [Golgi membrane]
   Genes: KEI1 [YDR367W] and AUR1 [YKL004W]

93. IPC synthase (PI (1-18:1, 2-18:1) ceramide-2' (C26))
   ceramide-2' (C26) [Golgi] + 1-phosphatidyl-1D-myo-inositol (1-18:1, 2-18:1) [Golgi membrane] -> inositol-P-ceramide B' (C26) [Golgi] + diglyceride (1-18:1, 2-18:1) [Golgi membrane]
   Genes: KEI1 [YDR367W] and AUR1 [YKL004W]

94. ceramide-2' (C26) [Golgi] SLIME rxn
   ceramide-2' (C26) [Golgi] -> 0.284483 C18:0 chain [cytoplasm] + 0.396698 C26:0 chain [cytoplasm] + 0.696195 ceramide backbone [Golgi]

95. ceramide-3 (Phytosphingosine:n-C24:0OH) transport
   ceramide-3 (C24) [endoplasmic reticulum] <-> ceramide-3 (C24) [Golgi]

96. IPC synthase (PI (1-16:0, 2-16:1) ceramide-3 (C24))
   ceramide-3 (C24) [Golgi] + 1-phosphatidyl-1D-myo-inositol (1-16:0, 2-16:1) [Golgi membrane] -> inositol-P-ceramide C (C24) [Golgi] + diglyceride (1-16:0, 2-16:1) [Golgi membrane]
   Genes: KEI1 [YDR367W] and AUR1 [YKL004W]

97. inositol-P-ceramide C (C24) [Golgi] SLIME rxn
   inositol-P-ceramide C (C24) [Golgi] -> 0.926263 inositol-P-ceramide backbone [Golgi] + 0.284483 C18:0 chain [cytoplasm] + 0.368644 C24:0 chain [cytoplasm]

98. IPC transport
   inositol-P-ceramide C (C24) [Golgi] <-> inositol-P-ceramide C (C24) [endoplasmic reticulum]

99. IPC synthase (PI (1-16:1, 2-16:1) ceramide-3 (C24))
   ceramide-3 (C24) [Golgi] + 1-phosphatidyl-1D-myo-inositol (1-16:1, 2-16:1) [Golgi membrane] -> inositol-P-ceramide C (C24) [Golgi] + diglyceride (1-16:1, 2-16:1) [Golgi membrane]
   Genes: KEI1 [YDR367W] and AUR1 [YKL004W]

100. IPC synthase (PI (1-18:0, 2-16:1) ceramide-3 (C24))
   ceramide-3 (C24) [Golgi] + 1-phosphatidyl-1D-myo-inositol (1-18:0, 2-16:1) [Golgi membrane] -> inositol-P-ceramide C (C24) [Golgi] + diglyceride (1-18:0, 2-16:1) [Golgi membrane]
   Genes: KEI1 [YDR367W] and AUR1 [YKL004W]

101. IPC synthase (PI (1-18:1, 2-16:1) ceramide-3 (C24))
   ceramide-3 (C24) [Golgi] + 1-phosphatidyl-1D-myo-inositol (1-18:1, 2-16:1) [Golgi membrane] -> inositol-P-ceramide C (C24) [Golgi] + diglyceride (1-18:1, 2-16:1) [Golgi membrane]
   Genes: KEI1 [YDR367W] and AUR1 [YKL004W]

102. IPC synthase (PI (1-16:0, 2-18:1) ceramide-3 (C24))
   ceramide-3 (C24) [Golgi] + 1-phosphatidyl-1D-myo-inositol (1-16:0, 2-18:1) [Golgi membrane] -> inositol-P-ceramide C (C24) [Golgi] + diglyceride (1-16:0, 2-18:1) [Golgi membrane]
   Genes: KEI1 [YDR367W] and AUR1 [YKL004W]

103. IPC synthase (PI (1-16:1, 2-18:1) ceramide-3 (C24))
   ceramide-3 (C24) [Golgi] + 1-phosphatidyl-1D-myo-inositol (1-16:1, 2-18:1) [Golgi membrane] -> inositol-P-ceramide C (C24) [Golgi] + diglyceride (1-16:1, 2-18:1) [Golgi membrane]
   Genes: KEI1 [YDR367W] and AUR1 [YKL004W]

104. IPC synthase (PI (1-18:0, 2-18:1) ceramide-3 (C24))
   ceramide-3 (C24) [Golgi] + 1-phosphatidyl-1D-myo-inositol (1-18:0, 2-18:1) [Golgi membrane] -> inositol-P-ceramide C (C24) [Golgi] + diglyceride (1-18:0, 2-18:1) [Golgi membrane]
   Genes: KEI1 [YDR367W] and AUR1 [YKL004W]

105. IPC synthase (PI (1-18:1, 2-18:1) ceramide-3 (C24))
   ceramide-3 (C24) [Golgi] + 1-phosphatidyl-1D-myo-inositol (1-18:1, 2-18:1) [Golgi membrane] -> inositol-P-ceramide C (C24) [Golgi] + diglyceride (1-18:1, 2-18:1) [Golgi membrane]
   Genes: KEI1 [YDR367W] and AUR1 [YKL004W]

106. ceramide-3 (C24) [Golgi] SLIME rxn
   ceramide-3 (C24) [Golgi] -> 0.284483 C18:0 chain [cytoplasm] + 0.368644 C24:0 chain [cytoplasm] + 0.684141 ceramide backbone [Golgi]

107. ceramide-3 (Phytosphingosine:n-C26:0OH) transport
   ceramide-3 (C26) [endoplasmic reticulum] <-> ceramide-3 (C26) [Golgi]

108. IPC synthase (PI (1-16:0, 2-16:1) ceramide-3 (C26))
   ceramide-3 (C26) [Golgi] + 1-phosphatidyl-1D-myo-inositol (1-16:0, 2-16:1) [Golgi membrane] -> inositol-P-ceramide C (C26) [Golgi] + diglyceride (1-16:0, 2-16:1) [Golgi membrane]
   Genes: KEI1 [YDR367W] and AUR1 [YKL004W]

109. inositol-P-ceramide C (C26) [Golgi] SLIME rxn
   inositol-P-ceramide C (C26) [Golgi] -> 0.954317 inositol-P-ceramide backbone [Golgi] + 0.284483 C18:0 chain [cytoplasm] + 0.396698 C26:0 chain [cytoplasm]

110. IPC transport
   inositol-P-ceramide C (C26) [Golgi] <-> inositol-P-ceramide C (C26) [endoplasmic reticulum]

111. IPC synthase (PI (1-16:1, 2-16:1) ceramide-3 (C26))
   ceramide-3 (C26) [Golgi] + 1-phosphatidyl-1D-myo-inositol (1-16:1, 2-16:1) [Golgi membrane] -> inositol-P-ceramide C (C26) [Golgi] + diglyceride (1-16:1, 2-16:1) [Golgi membrane]
   Genes: KEI1 [YDR367W] and AUR1 [YKL004W]

112. IPC synthase (PI (1-18:0, 2-16:1) ceramide-3 (C26))
   ceramide-3 (C26) [Golgi] + 1-phosphatidyl-1D-myo-inositol (1-18:0, 2-16:1) [Golgi membrane] -> inositol-P-ceramide C (C26) [Golgi] + diglyceride (1-18:0, 2-16:1) [Golgi membrane]
   Genes: KEI1 [YDR367W] and AUR1 [YKL004W]

113. IPC synthase (PI (1-18:1, 2-16:1) ceramide-3 (C26))
   ceramide-3 (C26) [Golgi] + 1-phosphatidyl-1D-myo-inositol (1-18:1, 2-16:1) [Golgi membrane] -> inositol-P-ceramide C (C26) [Golgi] + diglyceride (1-18:1, 2-16:1) [Golgi membrane]
   Genes: KEI1 [YDR367W] and AUR1 [YKL004W]

114. IPC synthase (PI (1-16:0, 2-18:1) ceramide-3 (C26))
   ceramide-3 (C26) [Golgi] + 1-phosphatidyl-1D-myo-inositol (1-16:0, 2-18:1) [Golgi membrane] -> inositol-P-ceramide C (C26) [Golgi] + diglyceride (1-16:0, 2-18:1) [Golgi membrane]
   Genes: KEI1 [YDR367W] and AUR1 [YKL004W]

115. IPC synthase (PI (1-16:1, 2-18:1) ceramide-3 (C26))
   ceramide-3 (C26) [Golgi] + 1-phosphatidyl-1D-myo-inositol (1-16:1, 2-18:1) [Golgi membrane] -> inositol-P-ceramide C (C26) [Golgi] + diglyceride (1-16:1, 2-18:1) [Golgi membrane]
   Genes: KEI1 [YDR367W] and AUR1 [YKL004W]

116. IPC synthase (PI (1-18:0, 2-18:1) ceramide-3 (C26))
   ceramide-3 (C26) [Golgi] + 1-phosphatidyl-1D-myo-inositol (1-18:0, 2-18:1) [Golgi membrane] -> inositol-P-ceramide C (C26) [Golgi] + diglyceride (1-18:0, 2-18:1) [Golgi membrane]
   Genes: KEI1 [YDR367W] and AUR1 [YKL004W]

117. IPC synthase (PI (1-18:1, 2-18:1) ceramide-3 (C26))
   ceramide-3 (C26) [Golgi] + 1-phosphatidyl-1D-myo-inositol (1-18:1, 2-18:1) [Golgi membrane] -> inositol-P-ceramide C (C26) [Golgi] + diglyceride (1-18:1, 2-18:1) [Golgi membrane]
   Genes: KEI1 [YDR367W] and AUR1 [YKL004W]

118. ceramide-3 (C26) [Golgi] SLIME rxn
   ceramide-3 (C26) [Golgi] -> 0.284483 C18:0 chain [cytoplasm] + 0.396698 C26:0 chain [cytoplasm] + 0.712194 ceramide backbone [Golgi]

119. coenzyme A transport
   coenzyme A [cytoplasm] -> coenzyme A [mitochondrion]
   Genes: LEU5 [YHR002W]

120. cytidine transport
   H+ [extracellular] + cytidine [extracellular] -> H+ [cytoplasm] + cytidine [cytoplasm]
   Genes: FUN26 [YAL022C]

121. cytosine transport
   H+ [extracellular] + cytosine [extracellular] -> H+ [cytoplasm] + cytosine [cytoplasm]
   Genes: FCY2 [YER056C]

122. cytosine transport
   H+ [extracellular] + cytosine [extracellular] -> H+ [cytoplasm] + cytosine [cytoplasm]
   Genes: FCY21 [YER060W]

123. cytosine transport
   H+ [extracellular] + cytosine [extracellular] -> H+ [cytoplasm] + cytosine [cytoplasm]
   Genes: FCY22 [YER060W-A]

124. cytosine transport
   H+ [extracellular] + cytosine [extracellular] -> H+ [cytoplasm] + cytosine [cytoplasm]
   Genes: TPN1 [YGL186C]

125. D-fructose transport
   H+ [extracellular] + D-fructose [extracellular] -> H+ [cytoplasm] + D-fructose [cytoplasm]
   Genes: HXT15 [YDL245C]

126. Probable metabolite transport protein YBR241C
   D-fructose [cytoplasm] -> D-fructose [vacuole]
   Genes: VVS1 [YBR241C]

127. Probable metabolite transport protein YBR241C
   D-fructose [vacuole] -> D-fructose [cytoplasm]
   Genes: VVS1 [YBR241C]

128. Probable metabolite transport protein YBR241C
   D-fructose [cytoplasm] -> D-fructose [vacuole]
   Genes: VPS73 [YGL104C]

129. Probable metabolite transport protein YBR241C
   D-fructose [vacuole] -> D-fructose [cytoplasm]
   Genes: VPS73 [YGL104C]

130. D-fructose transport
   H+ [extracellular] + D-fructose [extracellular] -> H+ [cytoplasm] + D-fructose [cytoplasm]
   Genes: HXT8 [YJL214W]

131. D-fructose transport
   H+ [extracellular] + D-fructose [extracellular] -> H+ [cytoplasm] + D-fructose [cytoplasm]
   Genes: HXT9 [YJL219W]

132. D-fructose transport
   H+ [extracellular] + D-fructose [extracellular] -> H+ [cytoplasm] + D-fructose [cytoplasm]
   Genes: HXT16 [YJR158W]

133. D-fructose transport
   H+ [extracellular] + D-fructose [extracellular] -> H+ [cytoplasm] + D-fructose [cytoplasm]
   Genes: HXT2 [YMR011W]

134. D-fructose transport
   H+ [extracellular] + D-fructose [extracellular] -> H+ [cytoplasm] + D-fructose [cytoplasm]
   Genes: HXT17 [YNR072W]

135. D-fructose transport
   H+ [extracellular] + D-fructose [extracellular] -> H+ [cytoplasm] + D-fructose [cytoplasm]
   Genes: HXT11 [YOL156W]

136. D-fructose transport
   H+ [extracellular] + D-fructose [extracellular] -> H+ [cytoplasm] + D-fructose [cytoplasm]
   Genes: HXT7 [YDR342C]

137. D-fructose transport
   H+ [extracellular] + D-fructose [extracellular] -> H+ [cytoplasm] + D-fructose [cytoplasm]
   Genes: HXT6 [YDR343C]

138. D-fructose transport
   H+ [extracellular] + D-fructose [extracellular] -> H+ [cytoplasm] + D-fructose [cytoplasm]
   Genes: HXT3 [YDR345C]

139. D-fructose transport
   H+ [extracellular] + D-fructose [extracellular] -> H+ [cytoplasm] + D-fructose [cytoplasm]
   Genes: HXT13 [YEL069C]

140. D-fructose transport
   H+ [extracellular] + D-fructose [extracellular] -> H+ [cytoplasm] + D-fructose [cytoplasm]
   Genes: HXT10 [YFL011W]

141. D-fructose transport
   H+ [extracellular] + D-fructose [extracellular] -> H+ [cytoplasm] + D-fructose [cytoplasm]
   Genes: HXT4 [YHR092C]

142. D-fructose transport
   H+ [extracellular] + D-fructose [extracellular] -> H+ [cytoplasm] + D-fructose [cytoplasm]
   Genes: HXT1 [YHR094C]

143. D-fructose transport
   H+ [extracellular] + D-fructose [extracellular] -> H+ [cytoplasm] + D-fructose [cytoplasm]
   Genes: HXT5 [YHR096C]

144. D-galactose transport
   H+ [extracellular] + D-galactose [extracellular] -> H+ [cytoplasm] + D-galactose [cytoplasm]
   Genes: STL1 [YDR536W]

145. Probable metabolite transport protein YBR241C
   D-galactose [cytoplasm] -> D-galactose [vacuole]
   Genes: VVS1 [YBR241C]

146. Probable metabolite transport protein YBR241C
   D-galactose [vacuole] -> D-galactose [cytoplasm]
   Genes: VVS1 [YBR241C]

147. Probable metabolite transport protein YBR241C
   D-galactose [cytoplasm] -> D-galactose [vacuole]
   Genes: VPS73 [YGL104C]

148. Probable metabolite transport protein YBR241C
   D-galactose [vacuole] -> D-galactose [cytoplasm]
   Genes: VPS73 [YGL104C]

149. D-galactose transport
   H+ [extracellular] + D-galactose [extracellular] -> H+ [cytoplasm] + D-galactose [cytoplasm]
   Genes: HXT10 [YFL011W]

150. D-galactose transport
   H+ [extracellular] + D-galactose [extracellular] -> H+ [cytoplasm] + D-galactose [cytoplasm]
   Genes: HXT9 [YJL219W]

151. D-galactose transport
   H+ [extracellular] + D-galactose [extracellular] -> H+ [cytoplasm] + D-galactose [cytoplasm]
   Genes: GAL2 [YLR081W]

152. D-galactose transport
   H+ [extracellular] + D-galactose [extracellular] -> H+ [cytoplasm] + D-galactose [cytoplasm]
   Genes: HXT14 [YNL318C]

153. D-galactose transport
   H+ [extracellular] + D-galactose [extracellular] -> H+ [cytoplasm] + D-galactose [cytoplasm]
   Genes: HXT11 [YOL156W]

154. D-mannose transport
   H+ [extracellular] + D-mannose [extracellular] -> H+ [cytoplasm] + D-mannose [cytoplasm]
   Genes: HXT15 [YDL245C]

155. D_mannose transport
   D-mannose [cytoplasm] <-> D-mannose [endoplasmic reticulum]

156. D-mannose transport
   H+ [extracellular] + D-mannose [extracellular] -> H+ [cytoplasm] + D-mannose [cytoplasm]
   Genes: HXT8 [YJL214W]

157. D-mannose transport
   H+ [extracellular] + D-mannose [extracellular] -> H+ [cytoplasm] + D-mannose [cytoplasm]
   Genes: HXT9 [YJL219W]

158. D-mannose transport
   H+ [extracellular] + D-mannose [extracellular] -> H+ [cytoplasm] + D-mannose [cytoplasm]
   Genes: HXT16 [YJR158W]

159. D-mannose transport
   H+ [extracellular] + D-mannose [extracellular] -> H+ [cytoplasm] + D-mannose [cytoplasm]
   Genes: HXT2 [YMR011W]

160. D-mannose transport
   H+ [extracellular] + D-mannose [extracellular] -> H+ [cytoplasm] + D-mannose [cytoplasm]
   Genes: HXT17 [YNR072W]

161. D-mannose transport
   H+ [extracellular] + D-mannose [extracellular] -> H+ [cytoplasm] + D-mannose [cytoplasm]
   Genes: HXT11 [YOL156W]

162. D-mannose transport
   H+ [extracellular] + D-mannose [extracellular] -> H+ [cytoplasm] + D-mannose [cytoplasm]
   Genes: HXT7 [YDR342C]

163. D-mannose transport
   H+ [extracellular] + D-mannose [extracellular] -> H+ [cytoplasm] + D-mannose [cytoplasm]
   Genes: HXT6 [YDR343C]

164. D-mannose transport
   H+ [extracellular] + D-mannose [extracellular] -> H+ [cytoplasm] + D-mannose [cytoplasm]
   Genes: HXT3 [YDR345C]

165. D-mannose transport
   H+ [extracellular] + D-mannose [extracellular] -> H+ [cytoplasm] + D-mannose [cytoplasm]
   Genes: HXT13 [YEL069C]

166. D-mannose transport
   H+ [extracellular] + D-mannose [extracellular] -> H+ [cytoplasm] + D-mannose [cytoplasm]
   Genes: HXT10 [YFL011W]

167. D-mannose transport
   H+ [extracellular] + D-mannose [extracellular] -> H+ [cytoplasm] + D-mannose [cytoplasm]
   Genes: HXT4 [YHR092C]

168. D-mannose transport
   H+ [extracellular] + D-mannose [extracellular] -> H+ [cytoplasm] + D-mannose [cytoplasm]
   Genes: HXT1 [YHR094C]

169. D-mannose transport
   H+ [extracellular] + D-mannose [extracellular] -> H+ [cytoplasm] + D-mannose [cytoplasm]
   Genes: HXT5 [YHR096C]

170. fadH2 transport
   FADH2 [mitochondrion] -> FADH2 [cytoplasm]
   Genes: FLX1 [YIL134W]

171. folic acid transport
   folate [extracellular] <-> folate [cytoplasm]

172. glucose transport
   D-glucose [extracellular] -> D-glucose [cytoplasm]
   Genes: HXT15 [YDL245C]

173. glucose transport, vacuolar
   D-glucose [cytoplasm] -> D-glucose [vacuole]
   Genes: VVS1 [YBR241C]

174. glucose transport, vacuolar
   D-glucose [vacuole] -> D-glucose [cytoplasm]
   Genes: VVS1 [YBR241C]

175. glucose transport, vacuolar
   D-glucose [cytoplasm] -> D-glucose [vacuole]
   Genes: VPS73 [YGL104C]

176. glucose transport, vacuolar
   D-glucose [vacuole] -> D-glucose [cytoplasm]
   Genes: VPS73 [YGL104C]

177. D_glucose transport
   D-glucose [cytoplasm] <-> D-glucose [endoplasmic reticulum]

178. glucose transport
   D-glucose [extracellular] -> D-glucose [cytoplasm]
   Genes: HXT1 [YHR094C]

179. glucose transport
   D-glucose [extracellular] -> D-glucose [cytoplasm]
   Genes: HXT5 [YHR096C]

180. glucose transport
   D-glucose [extracellular] -> D-glucose [cytoplasm]
   Genes: HXT8 [YJL214W]

181. glucose transport
   D-glucose [extracellular] -> D-glucose [cytoplasm]
   Genes: HXT9 [YJL219W]

182. glucose transport
   D-glucose [extracellular] -> D-glucose [cytoplasm]
   Genes: HXT16 [YJR158W]

183. glucose transport
   D-glucose [extracellular] -> D-glucose [cytoplasm]
   Genes: MPH3 [YJR160C]

184. glucose transport
   D-glucose [extracellular] -> D-glucose [cytoplasm]
   Genes: GAL2 [YLR081W]

185. glucose transport
   D-glucose [extracellular] -> D-glucose [cytoplasm]
   Genes: HXT2 [YMR011W]

186. glucose transport
   D-glucose [extracellular] -> D-glucose [cytoplasm]
   Genes: HXT17 [YNR072W]

187. glucose transport
   D-glucose [extracellular] -> D-glucose [cytoplasm]
   Genes: HXT11 [YOL156W]

188. glucose transport
   D-glucose [extracellular] -> D-glucose [cytoplasm]
   Genes: MPH2 [YDL247W]

189. glucose transport
   D-glucose [extracellular] -> D-glucose [cytoplasm]
   Genes: CIN10 [YDR387C]

190. glucose transport
   D-glucose [extracellular] -> D-glucose [cytoplasm]
   Genes: HXT7 [YDR342C]

191. glucose transport
   D-glucose [extracellular] -> D-glucose [cytoplasm]
   Genes: HXT6 [YDR343C]

192. glucose transport
   D-glucose [extracellular] -> D-glucose [cytoplasm]
   Genes: HXT3 [YDR345C]

193. glucose transport
   D-glucose [extracellular] -> D-glucose [cytoplasm]
   Genes: STL1 [YDR536W]

194. glucose transport
   D-glucose [extracellular] -> D-glucose [cytoplasm]
   Genes: HXT13 [YEL069C]

195. glucose transport
   D-glucose [extracellular] -> D-glucose [cytoplasm]
   Genes: HXT10 [YFL011W]

196. glucose transport
   D-glucose [extracellular] -> D-glucose [cytoplasm]
   Genes: HXT4 [YHR092C]

197. glutathione transport
   glutathione [extracellular] -> glutathione [cytoplasm]
   Genes: OPT1 [YJL212C]

198. reduced glutathione via ABC system
   H2O [cytoplasm] + ATP [cytoplasm] + glutathione [cytoplasm] -> H+ [cytoplasm] + phosphate [cytoplasm] + ADP [cytoplasm] + glutathione [vacuole]
   Genes: YCF1 [YDR135C]

199. glutathione transport
   glutathione [vacuole] -> glutathione [cytoplasm]
   Genes: YCF1 [YDR135C]

200. glutathione transport
   glutathione [cytoplasm] -> glutathione [vacuole]
   Genes: YCF1 [YDR135C]

201. glutathione transport
   glutathione [vacuole] -> glutathione [cytoplasm]
   Genes: BPT1 [YLL015W]

202. glutathione transport
   glutathione [cytoplasm] -> glutathione [vacuole]
   Genes: BPT1 [YLL015W]

203. glutathione transport
   glutathione [cytoplasm] <-> glutathione [endoplasmic reticulum]

204. glycogen vacuolar 'transport' via autophagy
   glycogen [cytoplasm] -> glycogen [vacuole]

205. GTP/GDP translocase
   H+ [cytoplasm] + GDP [mitochondrion] + GTP [cytoplasm] -> H+ [mitochondrion] + GTP [mitochondrion] + GDP [cytoplasm]
   Genes: GGC1 [YDL198C]

206. inositol transport
   H+ [extracellular] + myo-inositol [extracellular] -> H+ [cytoplasm] + myo-inositol [cytoplasm]
   Genes: ITR1 [YDR497C]

207. myo-inositol transport, cytoplasm-ER membrane
   myo-inositol [cytoplasm] <-> myo-inositol [endoplasmic reticulum membrane]

208. inositol transport
   H+ [extracellular] + myo-inositol [extracellular] -> H+ [cytoplasm] + myo-inositol [cytoplasm]
   Genes: ITR2 [YOL103W]

209. iron (II) transport
   iron(2+) [extracellular] -> iron(2+) [cytoplasm]
   Genes: FET4 [YMR319C]

210. iron (II) transport
   iron(2+) [cytoplasm] -> iron(2+) [mitochondrion]
   Genes: MRS3 [YJL133W]

211. iron (II) transport
   iron(2+) [cytoplasm] -> iron(2+) [mitochondrion]
   Genes: MRS4 [YKR052C]

212. Fe(II):NADP+ oxidoreductase
   H+ [cytoplasm] + NADP(+) [cytoplasm] + 2 iron(2+) [cytoplasm] -> NADPH [cytoplasm] + 2 iron(3+) [extracellular]
   Genes: FRE8 [YLR047C]

213. Fe(II):NADP+ oxidoreductase
   NADPH [cytoplasm] + 2 iron(3+) [extracellular] -> H+ [cytoplasm] + NADP(+) [cytoplasm] + 2 iron(2+) [cytoplasm]
   Genes: FRE8 [YLR047C]

214. Fe(II):NADP+ oxidoreductase
   H+ [cytoplasm] + NADP(+) [cytoplasm] + 2 iron(2+) [cytoplasm] -> NADPH [cytoplasm] + 2 iron(3+) [extracellular]
   Genes: FRE2 [YKL220C]

215. Fe(II):NADP+ oxidoreductase
   NADPH [cytoplasm] + 2 iron(3+) [extracellular] -> H+ [cytoplasm] + NADP(+) [cytoplasm] + 2 iron(2+) [cytoplasm]
   Genes: FRE2 [YKL220C]

216. Fe(II):NADP+ oxidoreductase
   H+ [cytoplasm] + NADP(+) [cytoplasm] + 2 iron(2+) [cytoplasm] -> NADPH [cytoplasm] + 2 iron(3+) [extracellular]
   Genes: FRE1 [YLR214W]

217. Fe(II):NADP+ oxidoreductase
   NADPH [cytoplasm] + 2 iron(3+) [extracellular] -> H+ [cytoplasm] + NADP(+) [cytoplasm] + 2 iron(2+) [cytoplasm]
   Genes: FRE1 [YLR214W]

218. Fe(II):NADP+ oxidoreductase
   H+ [cytoplasm] + NADP(+) [cytoplasm] + 2 iron(2+) [cytoplasm] -> NADPH [cytoplasm] + 2 iron(3+) [extracellular]
   Genes: FRE4 [YNR060W]

219. Fe(II):NADP+ oxidoreductase
   NADPH [cytoplasm] + 2 iron(3+) [extracellular] -> H+ [cytoplasm] + NADP(+) [cytoplasm] + 2 iron(2+) [cytoplasm]
   Genes: FRE4 [YNR060W]

220. Fe(II):NADP+ oxidoreductase
   H+ [cytoplasm] + NADP(+) [cytoplasm] + 2 iron(2+) [cytoplasm] -> NADPH [cytoplasm] + 2 iron(3+) [extracellular]
   Genes: FRE7 [YOL152W]

221. Fe(II):NADP+ oxidoreductase
   NADPH [cytoplasm] + 2 iron(3+) [extracellular] -> H+ [cytoplasm] + NADP(+) [cytoplasm] + 2 iron(2+) [cytoplasm]
   Genes: FRE7 [YOL152W]

222. Fe(II):NADP+ oxidoreductase
   H+ [cytoplasm] + NADP(+) [cytoplasm] + 2 iron(2+) [cytoplasm] -> NADPH [cytoplasm] + 2 iron(3+) [extracellular]
   Genes: FRE3 [YOR381W]

223. Fe(II):NADP+ oxidoreductase
   NADPH [cytoplasm] + 2 iron(3+) [extracellular] -> H+ [cytoplasm] + NADP(+) [cytoplasm] + 2 iron(2+) [cytoplasm]
   Genes: FRE3 [YOR381W]

224. Fe(II):NADP+ oxidoreductase
   H+ [cytoplasm] + NADP(+) [cytoplasm] + 2 iron(2+) [cytoplasm] -> NADPH [cytoplasm] + 2 iron(3+) [extracellular]
   Genes: FRE5 [YOR384W]

225. Fe(II):NADP+ oxidoreductase
   NADPH [cytoplasm] + 2 iron(3+) [extracellular] -> H+ [cytoplasm] + NADP(+) [cytoplasm] + 2 iron(2+) [cytoplasm]
   Genes: FRE5 [YOR384W]

226. Fe(II):NADP+ oxidoreductase
   H+ [cytoplasm] + NADP(+) [cytoplasm] + 2 iron(2+) [cytoplasm] -> NADPH [cytoplasm] + 2 iron(3+) [vacuole]
   Genes: FRE6 [YLL051C]

227. Fe(II):NADP+ oxidoreductase
   NADPH [cytoplasm] + 2 iron(3+) [vacuole] -> H+ [cytoplasm] + NADP(+) [cytoplasm] + 2 iron(2+) [cytoplasm]
   Genes: FRE6 [YLL051C]

228. NADP(+) transport
   NADP(+) [cytoplasm] <-> NADP(+) [endoplasmic reticulum]

229. NADP(+) transport, cytoplasm-ER membrane
   NADP(+) [cytoplasm] <-> NADP(+) [endoplasmic reticulum membrane]

230. NADP(+) transport, cytoplasm-lipid particle
   NADP(+) [cytoplasm] <-> NADP(+) [lipid particle]

231. SAM transporting into nucleus
   NADP(+) [cytoplasm] -> NADP(+) [nucleus]

232. SAM transporting from nucleus
   NADP(+) [nucleus] -> NADP(+) [cytoplasm]

233. iron (II) transport
   iron(2+) [extracellular] -> iron(2+) [cytoplasm]
   Genes: FET3 [YMR058W]